One subsystem of Hyphomicrobium-nitrativorans (paromita98/RECONSTRUCTION-OF-GENOME-SCALE-METABOLIC-MODEL), a genome-scale metabolic model of Hyphomicrobium nitrativorans: 18 reactions and 4 genes.

reaction | equation | compartment | EC | gene rule | PMID
pyruvate:thiamin diphosphate acetaldehydetransferase (decarboxylating) | Pyruvate + H+ + TPP => CO2 + 2-Hydroxyethyl-ThPP | cytosol | 1.2.4.1 | (NC_022997_1_2274862_2275782 or NC_022997_1_304449_306038) and NC_022997_1_2805689_2803992 | -
Ethanol:NAD+ oxidoreductase | NAD + Ethanol <=> H+ + NADH + Acetaldehyde | cytosol | 1.1.1.1 | - | -
Glycerol:NAD+ oxidoreductase | NAD + Glycerol <=> H+ + NADH + D-Glyceraldehyde | cytosol | 1.1.1.1 | - | -
Retinol:NAD+ oxidoreductase | NAD + Retinol <=> H+ + NADH + Retinal | cytosol | 1.1.1.105 | NC_022997_1_3631641_3630841 | -
Propane-1,3-diol:NAD+ 1-oxidoreductase | H+ + NADH + Propanal <=> NAD + Optal | cytosol | 1.1.1.1 | - | -
Phenylethylalcohol:NAD+ oxidoreductase | NAD + 2-phenylethanol <=> H+ + NADH + alpha-Tolualdehyde | cytosol | 1.1.1.1 | - | -
4-Hydroxyphenylethanol:NAD+ oxidoreductase | NAD + Tyrosol <=> H+ + NADH + 4-Hydroxyphenylacetaldehyde | cytosol | 1.1.1.1 | - | -
rxn03282 | NAD + 5beta-Cholestane-3alpha,7alpha,26-triol <=> H+ + NADH + 3alpha,7alpha-Dihydroxy-5beta-cholestan-26-al | cytosol | 1.1.1.1 | - | -
3,4-Dihydroxyphenylethyleneglycol:NAD+ oxidoreductase | NAD + 3,4-Dihydroxyphenylethyleneglycol <=> H+ + NADH + 3,4-Dihydroxymandelaldehyde | cytosol | 1.1.1.1 | - | -
3-Methylbutanol:NAD(P) oxidoreductase | NAD + Isoamyl alcohol <=> H+ + NADH + 3-Methylbutanal | cytosol | 1.1.1.1 | - | -
1-hydroxymethylnaphthalene:NAD+ oxidoreductase | NAD + 1-Naphthalenemethanol <=> H+ + NADH + 1-Naphthaldehyde | cytosol | 1.1.1.1 | - | -
(2-naphthyl)methanol:NAD+ oxidoreductase | NAD + (2-Naphthyl)methanol <=> H+ + NADH + 2-Naphthaldehyde | cytosol | 1.1.1.1 | - | -
Trichloroethanol:NAD+ oxidoreductase | H+ + NADH + Chloral hydrate => H2O + NAD + Trichloroethanol | cytosol | 1.1.1.1 | - | -
alcophosphamide:NAD+ oxidoreductase | H+ + NADH + Aldophosphamide <=> NAD + Alcophosphamide | cytosol | 1.1.1.1 | - | -
2-phenyl-1,3-propanediol monocarbamate:NAD+ oxidoreductase | NAD + 2-Phenyl-1,3-propanediol monocarbamate <=> H+ + NADH + 3-Carbamoyl-2-phenylpropionaldehyde | cytosol | 1.1.1.1 | - | -
4-hydroxy-5-phenyltetrahydro-1,3-oxazin-2-one:NAD+ oxidoreductase | NAD + 4-Hydroxy-5-phenyltetrahydro-1,3-oxazin-2-one <=> H+ + NADH + 5-Phenyl-1,3-oxazinane-2,4-dione | cytosol | 1.1.1.1 | - | -
trans-3-Chloro-2-propene-1-ol:NAD+ oxidoreductase | NAD + trans-3-Chloro-2-propene-1-ol <=> H+ + NADH + 3-Chloroallyl aldehyde | cytosol | 1.1.1.1 | - | -
cis-3-Chloro-2-propene-1-ol:NAD+ oxidoreductase | NAD + cis-3-Chloro-2-propene-1-ol <=> H+ + NADH + cis-3-Chloroallyl aldehyde | cytosol | 1.1.1.1 | - | -

Genes: NC_022997_1_2274862_2275782, NC_022997_1_304449_306038, NC_022997_1_2805689_2803992, NC_022997_1_3631641_3630841

Subsystem: L-methionine degradation III